One subsystem of Model Exported from COBRA Toolbox (hongzhonglu/yeast_GEM_multi_omics_analysis), a genome-scale metabolic model of Saccharomyces cerevisiae S288C: 117 reactions and 26 genes.

- ATP + ethanolamine -> ADP + H+ + O-phosphoethanolamine in the cytoplasm. ethanolamine kinase, encoded by EKI1 or CKI1.
- CTP + H+ + O-phosphoethanolamine -> CDP-ethanolamine + diphosphate in the cytoplasm. phosphoethanolamine cytidyltransferase, encoded by ECT1.
- FAD + glycerol 3-phosphate + H+ -> dihydroxyacetone phosphate + FADH2 in the cytoplasm. glycerol-3-phosphate dehydrogenase (fad), encoded by GUT2. model.S(606,384) curated (PR #222)
- dihydroxyacetone phosphate + H+ + NADH -> glycerol 3-phosphate + NAD in the cytoplasm. glycerol-3-phosphate dehydrogenase (NAD), encoded by GPD1 or GPD2.
- H2O + sn-glycero-3-phosphocholine -> choline + glycerol 3-phosphate + H+ in the cytoplasm. glycerophosphodiester phosphodiesterase (glycerophosphocholine), encoded by GDE1.
- ATP + choline -> ADP + choline phosphate + H+ in the cytoplasm. choline kinase, encoded by CKI1.
- choline phosphate + CTP + H+ -> CDP-choline + diphosphate in the cytoplasm. choline phosphate cytididyltransferase, encoded by PCT1.
- H+ + NADPH + acylglycerone phosphate (16:0) -> NADP(+) + 1-acyl-sn-glycerol 3-phosphate (16:0) in the cytoplasm. acyl dhap reductase (16:0), ER membrane, encoded by AYR1.
- CTP + H+ + phosphatidate (1-16:1, 2-18:1) <-> diphosphate + CDP-diacylglycerol (1-16:1, 2-18:1) in the cytoplasm. CDP-diacylglycerol synthase (1-16:1, 2-18:1), mitochondrial membrane, encoded by CDS1.
- stearoyl-CoA + sn-2-acyl-1-lysophosphatidylinositol (16:1) <-> CoA + 1-phosphatidyl-1D-myo-inositol (1-18:0, 2-16:1) in the cytoplasm. lysoPI acyltransferase (1-18:0, 2-16:1), ER membrane, encoded by CST26.
- stearoyl-CoA + sn-2-acyl-1-lysophosphatidylinositol (18:1) <-> CoA + 1-phosphatidyl-1D-myo-inositol (1-18:0, 2-18:1) in the cytoplasm. lysoPI acyltransferase (1-18:0, 2-18:1), ER membrane, encoded by CST26.
- phosphatidyl-L-serine (1-16:0, 2-16:1) -> CO2 + phosphatidylethanolamine (1-16:0, 2-16:1) in the cytoplasm. PS decarboxylase (1-16:0, 2-16:1), Golgi membrane, encoded by PSD2. model.S(1640,1164) curated (PR #222)
- phosphatidyl-L-serine (1-16:1, 2-16:1) -> CO2 + phosphatidylethanolamine (1-16:1, 2-16:1) in the cytoplasm. PS decarboxylase (1-16:1, 2-16:1), Golgi membrane, encoded by PSD2. model.S(1640,1165) curated (PR #222)
- phosphatidyl-L-serine (1-18:0, 2-16:1) -> CO2 + phosphatidylethanolamine (1-18:0, 2-16:1) in the cytoplasm. PS decarboxylase (1-18:0, 2-16:1), Golgi membrane, encoded by PSD2. model.S(1640,1166) curated (PR #222)
- phosphatidyl-L-serine (1-18:1, 2-16:1) -> CO2 + phosphatidylethanolamine (1-18:1, 2-16:1) in the cytoplasm. PS decarboxylase (1-18:1, 2-16:1), Golgi membrane, encoded by PSD2. model.S(1640,1167) curated (PR #222)
- phosphatidyl-L-serine (1-16:0, 2-18:1) -> CO2 + phosphatidylethanolamine (1-16:0, 2-18:1) in the cytoplasm. PS decarboxylase (1-16:0, 2-18:1), Golgi membrane, encoded by PSD2. model.S(1640,1168) curated (PR #222)
- phosphatidyl-L-serine (1-16:1, 2-18:1) -> CO2 + phosphatidylethanolamine (1-16:1, 2-18:1) in the cytoplasm. PS decarboxylase (1-16:1, 2-18:1), Golgi membrane, encoded by PSD2. model.S(1640,1169) curated (PR #222)
- phosphatidyl-L-serine (1-18:0, 2-18:1) -> CO2 + phosphatidylethanolamine (1-18:0, 2-18:1) in the cytoplasm. PS decarboxylase (1-18:0, 2-18:1), Golgi membrane, encoded by PSD2. model.S(1640,1170) curated (PR #222)
- phosphatidyl-L-serine (1-18:1, 2-18:1) -> CO2 + phosphatidylethanolamine (1-18:1, 2-18:1) in the cytoplasm. PS decarboxylase (1-18:1, 2-18:1), Golgi membrane, encoded by PSD2. model.S(1640,1171) curated (PR #222)
- phosphatidyl-L-serine (1-16:0, 2-16:1) -> CO2 + phosphatidylethanolamine (1-16:0, 2-16:1) in the cytoplasm. PS decarboxylase (1-16:0, 2-16:1), vacuolar membrane, encoded by PSD2. model.S(1658,1172) curated (PR #222)
- phosphatidyl-L-serine (1-16:1, 2-16:1) -> CO2 + phosphatidylethanolamine (1-16:1, 2-16:1) in the cytoplasm. PS decarboxylase (1-16:1, 2-16:1), vacuolar membrane, encoded by PSD2. model.S(1658,1173) curated (PR #222)
- phosphatidyl-L-serine (1-18:0, 2-16:1) -> CO2 + phosphatidylethanolamine (1-18:0, 2-16:1) in the cytoplasm. PS decarboxylase (1-18:0, 2-16:1), vacuolar membrane, encoded by PSD2. model.S(1658,1174) curated (PR #222)
- phosphatidyl-L-serine (1-18:1, 2-16:1) -> CO2 + phosphatidylethanolamine (1-18:1, 2-16:1) in the cytoplasm. PS decarboxylase (1-18:1, 2-16:1), vacuolar membrane, encoded by PSD2. model.S(1658,1175) curated (PR #222)
- phosphatidyl-L-serine (1-16:0, 2-18:1) -> CO2 + phosphatidylethanolamine (1-16:0, 2-18:1) in the cytoplasm. PS decarboxylase (1-16:0, 2-18:1), vacuolar membrane, encoded by PSD2. model.S(1658,1176) curated (PR #222)
- phosphatidyl-L-serine (1-16:1, 2-18:1) -> CO2 + phosphatidylethanolamine (1-16:1, 2-18:1) in the cytoplasm. PS decarboxylase (1-16:1, 2-18:1), vacuolar membrane, encoded by PSD2. model.S(1658,1177) curated (PR #222)
- phosphatidyl-L-serine (1-18:0, 2-18:1) -> CO2 + phosphatidylethanolamine (1-18:0, 2-18:1) in the cytoplasm. PS decarboxylase (1-18:0, 2-18:1), vacuolar membrane, encoded by PSD2. model.S(1658,1178) curated (PR #222)
- phosphatidyl-L-serine (1-18:1, 2-18:1) -> CO2 + phosphatidylethanolamine (1-18:1, 2-18:1) in the cytoplasm. PS decarboxylase (1-18:1, 2-18:1), vacuolar membrane, encoded by PSD2. model.S(1658,1179) curated (PR #222)
- H+ + diglyceride (1-16:0, 2-16:1) + CTP -> phosphatidate (1-16:0, 2-16:1) + CDP in the cytoplasm. DAG kinase (1-16:0, 2-16:1), ER membrane, encoded by DGK1. model.S(1281,1204) curated (PR #222)
- H+ + phosphatidate (1-16:0, 2-16:1) + CTP <-> diphosphate + CDP-diacylglycerol (1-16:0, 2-16:1) in the cytoplasm. CDP-diacylglycerol synthase (1-16:0, 2-16:1), ER membrane, encoded by CDS1.
- CDP-diacylglycerol (1-16:0, 2-16:1) + L-serine -> 2 H+ + CMP + phosphatidyl-L-serine (1-16:0, 2-16:1) in the cytoplasm. PS synthase (1-16:0, 2-16:1), ER membrane, encoded by CHO1. model.S(1281,1138) curated (PR #222)
- H+ + diglyceride (1-16:1, 2-16:1) + CTP -> phosphatidate (1-16:1, 2-16:1) + CDP in the cytoplasm. DAG kinase (1-16:1, 2-16:1), ER membrane, encoded by DGK1. model.S(1281,1205) curated (PR #222)
- H+ + phosphatidate (1-16:1, 2-16:1) + CTP <-> diphosphate + CDP-diacylglycerol (1-16:1, 2-16:1) in the cytoplasm. CDP-diacylglycerol synthase (1-16:1, 2-16:1), ER membrane, encoded by CDS1.
- CDP-diacylglycerol (1-16:1, 2-16:1) + L-serine -> 2 H+ + CMP + phosphatidyl-L-serine (1-16:1, 2-16:1) in the cytoplasm. PS synthase (1-16:1, 2-16:1), ER membrane, encoded by CHO1. model.S(1281,1139) curated (PR #222)
- H+ + diglyceride (1-18:0, 2-16:1) + CTP -> phosphatidate (1-18:0, 2-16:1) + CDP in the cytoplasm. DAG kinase (1-18:0, 2-16:1), ER membrane, encoded by DGK1. model.S(1281,1206) curated (PR #222)
- H+ + phosphatidate (1-18:0, 2-16:1) + CTP <-> diphosphate + CDP-diacylglycerol (1-18:0, 2-16:1) in the cytoplasm. CDP-diacylglycerol synthase (1-18:0, 2-16:1), ER membrane, encoded by CDS1.
- CDP-diacylglycerol (1-18:0, 2-16:1) + L-serine -> 2 H+ + CMP + phosphatidyl-L-serine (1-18:0, 2-16:1) in the cytoplasm. PS synthase (1-18:0, 2-16:1), ER membrane, encoded by CHO1. model.S(1281,1140) curated (PR #222)
- H+ + diglyceride (1-18:1, 2-16:1) + CTP -> phosphatidate (1-18:1, 2-16:1) + CDP in the cytoplasm. DAG kinase (1-18:1, 2-16:1), ER membrane, encoded by DGK1. model.S(1281,1207) curated (PR #222)
- H+ + diglyceride (1-16:0, 2-18:1) + CTP -> phosphatidate (1-16:0, 2-18:1) + CDP in the cytoplasm. DAG kinase (1-16:0, 2-18:1), ER membrane, encoded by DGK1. model.S(1281,1208) curated (PR #222)
- H+ + phosphatidate (1-16:0, 2-18:1) + CTP <-> diphosphate + CDP-diacylglycerol (1-16:0, 2-18:1) in the cytoplasm. CDP-diacylglycerol synthase (1-16:0, 2-18:1), ER membrane, encoded by CDS1.
- CDP-diacylglycerol (1-16:0, 2-18:1) + L-serine -> 2 H+ + CMP + phosphatidyl-L-serine (1-16:0, 2-18:1) in the cytoplasm. PS synthase (1-16:0, 2-18:1), ER membrane, encoded by CHO1. model.S(1281,1142) curated (PR #222)
- H+ + diglyceride (1-16:1, 2-18:1) + CTP -> phosphatidate (1-16:1, 2-18:1) + CDP in the cytoplasm. DAG kinase (1-16:1, 2-18:1), ER membrane, encoded by DGK1. model.S(1281,1209) curated (PR #222)
- H+ + phosphatidate (1-16:1, 2-18:1) + CTP <-> diphosphate + CDP-diacylglycerol (1-16:1, 2-18:1) in the cytoplasm. CDP-diacylglycerol synthase (1-16:1, 2-18:1), ER membrane, encoded by CDS1.
- H+ + diglyceride (1-18:0, 2-18:1) + CTP -> phosphatidate (1-18:0, 2-18:1) + CDP in the cytoplasm. DAG kinase (1-18:0, 2-18:1), ER membrane, encoded by DGK1. model.S(1281,1210) curated (PR #222)
- H+ + diglyceride (1-18:1, 2-18:1) + CTP -> phosphatidate (1-18:1, 2-18:1) + CDP in the cytoplasm. DAG kinase (1-18:1, 2-18:1), ER membrane, encoded by DGK1. model.S(1281,1211) curated (PR #222)
- diglyceride (1-16:0, 2-16:1) + CDP-ethanolamine -> H+ + CMP + phosphatidylethanolamine (1-16:0, 2-16:1) in the cytoplasm. ethanolaminephosphotransferase (1-16:0, 2-16:1), ER membrane, encoded by EPT1.
- phosphatidylethanolamine (1-16:0, 2-16:1) + S-adenosyl-L-methionine -> H+ + S-adenosyl-L-homocysteine + phosphatidyl-N-methylethanolamine (1-16:0, 2-16:1) in the cytoplasm. PE methyltransferase (1-16:0, 2-16:1), ER membrane, encoded by CHO2 or OPI3.
- S-adenosyl-L-methionine + phosphatidyl-N-methylethanolamine (1-16:0, 2-16:1) -> H+ + S-adenosyl-L-homocysteine + phosphatidyl-N,N-dimethylethanolamine (1-16:0, 2-16:1) in the cytoplasm. phosphatidyl-N-methylethanolamine methyltransferase (1-16:0, 2-16:1), ER membrane, encoded by OPI3.
- S-adenosyl-L-methionine + phosphatidyl-N,N-dimethylethanolamine (1-16:0, 2-16:1) -> H+ + S-adenosyl-L-homocysteine + phosphatidylcholine (1-16:0, 2-16:1) in the cytoplasm. phosphatidyl-N,N-dimethylethanolamine methyltransferase (1-16:0, 2-16:1), ER membrane, encoded by OPI3.
- diglyceride (1-16:1, 2-16:1) + CDP-ethanolamine -> H+ + CMP + phosphatidylethanolamine (1-16:1, 2-16:1) in the cytoplasm. ethanolaminephosphotransferase (1-16:1, 2-16:1), ER membrane, encoded by EPT1.
- S-adenosyl-L-methionine + phosphatidylethanolamine (1-16:1, 2-16:1) -> H+ + S-adenosyl-L-homocysteine + phosphatidyl-N-methylethanolamine (1-16:1, 2-16:1) in the cytoplasm. PE methyltransferase (1-16:1, 2-16:1), ER membrane, encoded by CHO2 or OPI3.
- S-adenosyl-L-methionine + phosphatidyl-N-methylethanolamine (1-16:1, 2-16:1) -> H+ + S-adenosyl-L-homocysteine + phosphatidyl-N,N-dimethylethanolamine (1-16:1, 2-16:1) in the cytoplasm. phosphatidyl-N-methylethanolamine methyltransferase (1-16:1, 2-16:1), ER membrane, encoded by OPI3.
- S-adenosyl-L-methionine + phosphatidyl-N,N-dimethylethanolamine (1-16:1, 2-16:1) -> H+ + S-adenosyl-L-homocysteine + phosphatidylcholine (1-16:1, 2-16:1) in the cytoplasm. phosphatidyl-N,N-dimethylethanolamine methyltransferase (1-16:1, 2-16:1), ER membrane, encoded by OPI3.
- diglyceride (1-18:0, 2-16:1) + CDP-ethanolamine -> H+ + CMP + phosphatidylethanolamine (1-18:0, 2-16:1) in the cytoplasm. ethanolaminephosphotransferase (1-18:0, 2-16:1), ER membrane, encoded by EPT1.
- S-adenosyl-L-methionine + phosphatidylethanolamine (1-18:0, 2-16:1) -> H+ + S-adenosyl-L-homocysteine + phosphatidyl-N-methylethanolamine (1-18:0, 2-16:1) in the cytoplasm. PE methyltransferase (1-18:0, 2-16:1), ER membrane, encoded by CHO2 or OPI3.
- S-adenosyl-L-methionine + phosphatidyl-N-methylethanolamine (1-18:0, 2-16:1) -> H+ + S-adenosyl-L-homocysteine + phosphatidyl-N,N-dimethylethanolamine (1-18:0, 2-16:1) in the cytoplasm. phosphatidyl-N-methylethanolamine methyltransferase (1-18:0, 2-16:1), ER membrane, encoded by OPI3.
- S-adenosyl-L-methionine + phosphatidyl-N,N-dimethylethanolamine (1-18:0, 2-16:1) -> H+ + S-adenosyl-L-homocysteine + phosphatidylcholine (1-18:0, 2-16:1) in the cytoplasm. phosphatidyl-N,N-dimethylethanolamine methyltransferase (1-18:0, 2-16:1), ER membrane, encoded by OPI3.
- diglyceride (1-18:1, 2-16:1) + CDP-ethanolamine -> H+ + CMP + phosphatidylethanolamine (1-18:1, 2-16:1) in the cytoplasm. ethanolaminephosphotransferase (1-18:1, 2-16:1), ER membrane, encoded by EPT1.
- S-adenosyl-L-methionine + phosphatidylethanolamine (1-18:1, 2-16:1) -> H+ + S-adenosyl-L-homocysteine + phosphatidyl-N-methylethanolamine (1-18:1, 2-16:1) in the cytoplasm. PE methyltransferase (1-18:1, 2-16:1), ER membrane, encoded by CHO2 or OPI3.
- diglyceride (1-16:0, 2-18:1) + CDP-ethanolamine -> H+ + CMP + phosphatidylethanolamine (1-16:0, 2-18:1) in the cytoplasm. ethanolaminephosphotransferase (1-16:0, 2-18:1), ER membrane, encoded by EPT1.
- S-adenosyl-L-methionine + phosphatidylethanolamine (1-16:0, 2-18:1) -> H+ + S-adenosyl-L-homocysteine + phosphatidyl-N-methylethanolamine (1-16:0, 2-18:1) in the cytoplasm. PE methyltransferase (1-16:0, 2-18:1), ER membrane, encoded by CHO2 or OPI3.
- S-adenosyl-L-methionine + phosphatidyl-N-methylethanolamine (1-16:0, 2-18:1) -> H+ + S-adenosyl-L-homocysteine + phosphatidyl-N,N-dimethylethanolamine (1-16:0, 2-18:1) in the cytoplasm. phosphatidyl-N-methylethanolamine methyltransferase (1-16:0, 2-18:1), ER membrane, encoded by OPI3.
- S-adenosyl-L-methionine + phosphatidyl-N,N-dimethylethanolamine (1-16:0, 2-18:1) -> H+ + S-adenosyl-L-homocysteine + phosphatidylcholine (1-16:0, 2-18:1) in the cytoplasm. phosphatidyl-N,N-dimethylethanolamine methyltransferase (1-16:0, 2-18:1), ER membrane, encoded by OPI3.
- diglyceride (1-16:1, 2-18:1) + CDP-ethanolamine -> H+ + CMP + phosphatidylethanolamine (1-16:1, 2-18:1) in the cytoplasm. ethanolaminephosphotransferase (1-16:1, 2-18:1), ER membrane, encoded by EPT1.
- S-adenosyl-L-methionine + phosphatidylethanolamine (1-16:1, 2-18:1) -> H+ + S-adenosyl-L-homocysteine + phosphatidyl-N-methylethanolamine (1-16:1, 2-18:1) in the cytoplasm. PE methyltransferase (1-16:1, 2-18:1), ER membrane, encoded by CHO2 or OPI3.
- diglyceride (1-18:0, 2-18:1) + CDP-ethanolamine -> H+ + CMP + phosphatidylethanolamine (1-18:0, 2-18:1) in the cytoplasm. ethanolaminephosphotransferase (1-18:0, 2-18:1), ER membrane, encoded by EPT1.
- S-adenosyl-L-methionine + phosphatidylethanolamine (1-18:0, 2-18:1) -> H+ + S-adenosyl-L-homocysteine + phosphatidyl-N-methylethanolamine (1-18:0, 2-18:1) in the cytoplasm. PE methyltransferase (1-18:0, 2-18:1), ER membrane, encoded by CHO2 or OPI3.
- diglyceride (1-18:1, 2-18:1) + CDP-ethanolamine -> H+ + CMP + phosphatidylethanolamine (1-18:1, 2-18:1) in the cytoplasm. ethanolaminephosphotransferase (1-18:1, 2-18:1), ER membrane, encoded by EPT1.
- S-adenosyl-L-methionine + phosphatidylethanolamine (1-18:1, 2-18:1) -> H+ + S-adenosyl-L-homocysteine + phosphatidyl-N-methylethanolamine (1-18:1, 2-18:1) in the cytoplasm. PE methyltransferase (1-18:1, 2-18:1), ER membrane, encoded by CHO2 or OPI3.
- S-adenosyl-L-methionine + phosphatidyl-N-methylethanolamine (1-18:1, 2-18:1) -> H+ + S-adenosyl-L-homocysteine + phosphatidyl-N,N-dimethylethanolamine (1-18:1, 2-18:1) in the cytoplasm. phosphatidyl-N-methylethanolamine methyltransferase (1-18:1, 2-18:1), ER membrane, encoded by OPI3.
- S-adenosyl-L-methionine + phosphatidyl-N,N-dimethylethanolamine (1-18:1, 2-18:1) -> H+ + S-adenosyl-L-homocysteine + phosphatidylcholine (1-18:1, 2-18:1) in the cytoplasm. phosphatidyl-N,N-dimethylethanolamine methyltransferase (1-18:1, 2-18:1), ER membrane, encoded by OPI3.
- diglyceride (1-16:0, 2-16:1) + CDP-choline -> H+ + CMP + phosphatidylcholine (1-16:0, 2-16:1) in the cytoplasm. cholinephosphotransferase (1-16:0, 2-16:1), ER membrane, encoded by EPT1 or CPT1.
- diglyceride (1-16:1, 2-16:1) + CDP-choline -> H+ + CMP + phosphatidylcholine (1-16:1, 2-16:1) in the cytoplasm. cholinephosphotransferase (1-16:1, 2-16:1), ER membrane, encoded by EPT1 or CPT1.
- diglyceride (1-18:0, 2-16:1) + CDP-choline -> H+ + CMP + phosphatidylcholine (1-18:0, 2-16:1) in the cytoplasm. cholinephosphotransferase (1-18:0, 2-16:1), ER membrane, encoded by EPT1 or CPT1.
- diglyceride (1-18:1, 2-16:1) + CDP-choline -> H+ + CMP + phosphatidylcholine (1-18:1, 2-16:1) in the cytoplasm. cholinephosphotransferase (1-18:1, 2-16:1), ER membrane, encoded by EPT1 or CPT1.
- diglyceride (1-16:0, 2-18:1) + CDP-choline -> H+ + CMP + phosphatidylcholine (1-16:0, 2-18:1) in the cytoplasm. cholinephosphotransferase (1-16:0, 2-18:1), ER membrane, encoded by EPT1 or CPT1.
- diglyceride (1-16:1, 2-18:1) + CDP-choline -> H+ + CMP + phosphatidylcholine (1-16:1, 2-18:1) in the cytoplasm. cholinephosphotransferase (1-16:1, 2-18:1), ER membrane, encoded by EPT1 or CPT1.
- diglyceride (1-18:0, 2-18:1) + CDP-choline -> H+ + CMP + phosphatidylcholine (1-18:0, 2-18:1) in the cytoplasm. cholinephosphotransferase (1-18:0, 2-18:1), ER membrane, encoded by EPT1 or CPT1.
- diglyceride (1-18:1, 2-18:1) + CDP-choline -> H+ + CMP + phosphatidylcholine (1-18:1, 2-18:1) in the cytoplasm. cholinephosphotransferase (1-18:1, 2-18:1), ER membrane, encoded by EPT1 or CPT1.
- 3-(3-sn-phosphatidyl)-sn-glycerol 1-phosphate (1-18:0, 2-16:1) + H2O -> 2 H+ + phosphate + phosphatidylglycerol (1-18:0, 2-16:1) in the cytoplasm. PGP phosphatase (1-18:0, 2-16:1), mitochondrial membrane, encoded by GEP4. model.S(1588,1236) curated (PR #222)
- CDP-diacylglycerol (1-18:1, 2-16:1) + phosphatidylglycerol (1-18:0, 2-16:1) -> 2 H+ + CMP + cardiolipin (1-18:1, 2-16:1, 3-18:0, 4-16:1) in the cytoplasm. CL synthase (1-18:1, 2-16:1, 3-18:0, 4-16:1), mitochondrial membrane, encoded by CRD1. model.S(1588,1260) curated (PR #222)
- H2O + phosphatidylglycerol (1-18:0, 2-16:1) -> 2 H+ + glycerol 3-phosphate + diglyceride (1-18:0, 2-16:1) in the cytoplasm. PG phospholipase C (1-18:0, 2-16:1), mitochondrial membrane, encoded by PGC1. model.S(1588,1774) curated (PR #222)
- CDP-diacylglycerol (1-18:1, 2-16:1) + glycerol 3-phosphate -> CMP + 3-(3-sn-phosphatidyl)-sn-glycerol 1-phosphate (1-18:1, 2-16:1) in the cytoplasm. phosphatidylglycerolphosphate synthase (1-18:1, 2-16:1), mitochondrial membrane, encoded by PGS1. model.S(1588,1231) curated (PR #222)
- 3-(3-sn-phosphatidyl)-sn-glycerol 1-phosphate (1-18:1, 2-16:1) + H2O -> 2 H+ + phosphate + phosphatidylglycerol (1-18:1, 2-16:1) in the cytoplasm. PGP phosphatase (1-18:1, 2-16:1), mitochondrial membrane, encoded by GEP4. model.S(1588,1237) curated (PR #222)
- CDP-diacylglycerol (1-16:0, 2-16:1) + phosphatidylglycerol (1-18:1, 2-16:1) -> 2 H+ + CMP + cardiolipin (1-16:0, 2-16:1, 3-18:1, 4-16:1) in the cytoplasm. CL synthase (1-16:0, 2-16:1, 3-18:1, 4-16:1), mitochondrial membrane, encoded by CRD1. model.S(1588,1243) curated (PR #222)
- H2O + phosphatidylglycerol (1-18:1, 2-16:1) -> 2 H+ + glycerol 3-phosphate + diglyceride (1-18:1, 2-16:1) in the cytoplasm. PG phospholipase C (1-18:1, 2-16:1), mitochondrial membrane, encoded by PGC1. model.S(1588,1775) curated (PR #222)
- CDP-diacylglycerol (1-16:0, 2-18:1) + phosphatidylglycerol (1-16:0, 2-18:1) -> 2 H+ + CMP + cardiolipin (1-16:0, 2-18:1, 3-16:0, 4-18:1) in the cytoplasm. CL synthase (1-16:0, 2-18:1, 3-16:0, 4-18:1), mitochondrial membrane, encoded by CRD1. model.S(1588,1268) curated (PR #222)
- H2O + cardiolipin (1-16:0, 2-18:1, 3-16:0, 4-18:1) -> H+ + palmitate + monolysocardiolipin (2-18:1, 3-16:0, 4-18:1) in the cytoplasm. CL (1-16:0, 2-18:1, 3-16:0, 4-18:1) phospholipase (1-position), mitochondrial membrane, encoded by CLD1.
- H2O + cardiolipin (1-16:0, 2-16:1, 3-18:0, 4-16:1) -> H+ + palmitate + monolysocardiolipin (2-16:1, 3-18:0, 4-16:1) in the cytoplasm. CL (1-16:0, 2-16:1, 3-18:0, 4-16:1) phospholipase (1-position), mitochondrial membrane, encoded by CLD1.
- monolysocardiolipin (2-16:1, 3-18:0, 4-16:1) + phosphatidylcholine (1-16:1, 2-16:1) <-> cardiolipin (1-16:1, 2-16:1, 3-18:0, 4-16:1) + 1-acylglycerophosphocholine (16:1) in the cytoplasm. MLCL (2-16:1, 3-18:0, 4-16:1):PC (1-16:1, 2-16:1) acyltransferase, mitochondrial membrane, encoded by TAZ1.
- monolysocardiolipin (2-16:1, 3-16:0, 4-16:1) + phosphatidylcholine (1-16:1, 2-16:1) <-> cardiolipin (1-16:1, 2-16:1, 3-16:0, 4-16:1) + 1-acylglycerophosphocholine (16:1) in the cytoplasm. MLCL (2-16:1, 3-16:0, 4-16:1):PC (1-16:1, 2-16:1) acyltransferase, mitochondrial membrane, encoded by TAZ1.
- monolysocardiolipin (2-16:1, 3-16:0, 4-16:1) + phosphatidylcholine (1-16:1, 2-18:1) <-> cardiolipin (1-18:1, 2-16:1, 3-16:0, 4-16:1) + 1-acylglycerophosphocholine (16:1) in the cytoplasm. MLCL (2-16:1, 3-16:0, 4-16:1):PC (1-16:1, 2-18:1) acyltransferase, mitochondrial membrane, encoded by TAZ1.
- H2O + cardiolipin (1-18:1, 2-16:1, 3-16:0, 4-16:1) -> H+ + palmitate + monolysocardiolipin (1-18:1, 2-16:1, 4-16:1) in the cytoplasm. CL (1-18:1, 2-16:1, 3-16:0, 4-16:1) phospholipase (3-position), mitochondrial membrane, encoded by CLD1.
- monolysocardiolipin (2-18:1, 3-16:1, 4-16:1) + phosphatidylcholine (1-16:1, 2-16:1) <-> cardiolipin (1-16:1, 2-18:1, 3-16:1, 4-16:1) + 1-acylglycerophosphocholine (16:1) in the cytoplasm. MLCL (2-18:1, 3-16:1, 4-16:1):PC (1-16:1, 2-16:1) acyltransferase, mitochondrial membrane, encoded by TAZ1.
- monolysocardiolipin (1-16:0, 2-18:1, 4-16:1) + phosphatidylcholine (1-16:1, 2-16:1) <-> cardiolipin (1-16:0, 2-18:1, 3-16:1, 4-16:1) + 1-acylglycerophosphocholine (16:1) in the cytoplasm. MLCL (1-16:0, 2-18:1, 4-16:1):PC (1-16:1, 2-16:1) acyltransferase, mitochondrial membrane, encoded by TAZ1.
- 1-acylglycerophosphocholine (16:1) + palmitoleoyl-CoA(4-) -> phosphatidylcholine (1-16:1, 2-16:1) + CoA in the cytoplasm. lysoPC acyltransferase (1-16:1, 2-16:1), mitochondrial membrane, no gene assigned.
- 1-acylglycerophosphocholine (16:1) + oleoyl-CoA -> phosphatidylcholine (1-16:1, 2-18:1) + CoA in the cytoplasm. lysoPC acyltransferase (1-16:1, 2-18:1), mitochondrial membrane, no gene assigned.
- H2O + cardiolipin (1-18:1, 2-16:1, 3-16:0, 4-18:1) -> H+ + palmitate + monolysocardiolipin (1-18:1, 2-16:1, 4-18:1) in the cytoplasm. CL (1-18:1, 2-16:1, 3-16:0, 4-18:1) phospholipase (3-position), mitochondrial membrane, encoded by CLD1.
- monolysocardiolipin (1-18:1, 2-16:1, 4-18:1) + phosphatidylcholine (1-18:1, 2-16:1) <-> cardiolipin (1-18:1, 2-16:1, 3-16:1, 4-18:1) + 1-acylglycerophosphocholine (18:1) in the cytoplasm. MLCL (1-18:1, 2-16:1, 4-18:1):PC (1-18:1, 2-16:1) acyltransferase, mitochondrial membrane, encoded by TAZ1.
- monolysocardiolipin (2-16:1, 3-16:1, 4-18:1) + phosphatidylcholine (1-18:0, 2-18:1) <-> cardiolipin (1-18:1, 2-16:1, 3-16:1, 4-18:1) + 1-acylglycerophosphocholine (18:0) in the cytoplasm. MLCL (2-16:1, 3-16:1, 4-18:1):PC (1-18:0, 2-18:1) acyltransferase, mitochondrial membrane, encoded by TAZ1.
- 1-acylglycerophosphocholine (18:0) + palmitoleoyl-CoA(4-) -> phosphatidylcholine (1-18:0, 2-16:1) + CoA in the cytoplasm. lysoPC acyltransferase (1-18:0, 2-16:1), mitochondrial membrane, no gene assigned.
- 1-acylglycerophosphocholine (18:0) + oleoyl-CoA -> phosphatidylcholine (1-18:0, 2-18:1) + CoA in the cytoplasm. lysoPC acyltransferase (1-18:0, 2-18:1), mitochondrial membrane, no gene assigned.
- 1-acylglycerophosphocholine (18:1) + palmitoleoyl-CoA(4-) -> phosphatidylcholine (1-18:1, 2-16:1) + CoA in the cytoplasm. lysoPC acyltransferase (1-18:1, 2-16:1), mitochondrial membrane, no gene assigned.
- 1-acylglycerophosphocholine (18:1) + oleoyl-CoA -> phosphatidylcholine (1-18:1, 2-18:1) + CoA in the cytoplasm. lysoPC acyltransferase (1-18:1, 2-18:1), mitochondrial membrane, no gene assigned.
- 1-phosphatidyl-1D-myo-inositol (1-16:0, 2-16:1) + H2O -> H+ + palmitoleate + 1-acylglycerophosphoinositol (16:0) in the cytoplasm. PI phospholipase B (1-16:0, 2-16:1), cell envelope, encoded by PLB3.
- H2O + 1-acylglycerophosphoinositol (16:0) -> 2 H+ + palmitate + 1-(sn-glycero-3-phospho)-1D-myo-inositol in the cytoplasm. LPI phospholipase B (16:0), cell envelope, encoded by PLB3. model.S(600,1752) curated (PR #222)
- 1-phosphatidyl-1D-myo-inositol (1-18:0, 2-16:1) + H2O -> H+ + palmitoleate + 1-acylglycerophosphoinositol (18:0) in the cytoplasm. PI phospholipase B (1-18:0, 2-16:1), cell envelope, encoded by PLB3.
- 1-phosphatidyl-1D-myo-inositol (1-16:0, 2-18:1) + H2O -> H+ + oleate + 1-acylglycerophosphoinositol (16:0) in the cytoplasm. PI phospholipase B (1-16:0, 2-18:1), cell envelope, encoded by PLB3.
- 1-phosphatidyl-1D-myo-inositol (1-16:1, 2-18:1) + H2O -> H+ + oleate + 1-acylglycerophosphoinositol (16:1) in the cytoplasm. PI phospholipase B (1-16:1, 2-18:1), cell envelope, encoded by PLB3.
- H2O + phosphatidylglycerol (1-16:0, 2-16:1) -> 2 H+ + glycerol 3-phosphate + diglyceride (1-16:0, 2-16:1) in the cytoplasm. PG phospholipase C (1-16:0, 2-16:1), mitochondrial membrane, encoded by PGC1. model.S(1588,1772) curated (PR #222)
- H2O + phosphatidylglycerol (1-16:1, 2-16:1) -> 2 H+ + glycerol 3-phosphate + diglyceride (1-16:1, 2-16:1) in the cytoplasm. PG phospholipase C (1-16:1, 2-16:1), mitochondrial membrane, encoded by PGC1. model.S(1588,1773) curated (PR #222)
- H2O + phosphatidylglycerol (1-16:0, 2-18:1) -> 2 H+ + glycerol 3-phosphate + diglyceride (1-16:0, 2-18:1) in the cytoplasm. PG phospholipase C (1-16:0, 2-18:1), mitochondrial membrane, encoded by PGC1. model.S(1588,1776) curated (PR #222)
- H2O + phosphatidylglycerol (1-16:1, 2-18:1) -> 2 H+ + glycerol 3-phosphate + diglyceride (1-16:1, 2-18:1) in the cytoplasm. PG phospholipase C (1-16:1, 2-18:1), mitochondrial membrane, encoded by PGC1. model.S(1588,1777) curated (PR #222)
- H+ + H2O + phosphatidylcholine (1-18:1, 2-16:1) -> choline + phosphatidate (1-18:1, 2-16:1) in the cytoplasm. PC phospholipase D (1-18:1, 2-16:1), cell envelope, encoded by SPO14. model.S(600,1781) curated (PR #222)
- monolysocardiolipin (2-16:1, 3-16:1, 4-16:1) + phosphatidylcholine (1-16:0, 2-16:1) <-> cardiolipin (1-16:1, 2-16:1, 3-16:1, 4-16:1) + 1-acylglycerophosphocholine (16:0) in the cytoplasm. MLCL (2-16:1, 3-16:1, 4-16:1):PC (1-16:0, 2-16:1) acyltransferase, mitochondrial membrane, encoded by TAZ1.
- monolysocardiolipin (1-18:0, 2-16:1, 4-18:1) + phosphatidylcholine (1-16:0, 2-16:1) <-> cardiolipin (1-18:0, 2-16:1, 3-16:1, 4-18:1) + 1-acylglycerophosphocholine (16:0) in the cytoplasm. MLCL (1-18:0, 2-16:1, 4-18:1):PC (1-16:0, 2-16:1) acyltransferase, mitochondrial membrane, encoded by TAZ1.
- 1-acylglycerophosphocholine (16:0) + palmitoleoyl-CoA(4-) -> phosphatidylcholine (1-16:0, 2-16:1) + CoA in the cytoplasm. lysoPC acyltransferase (1-16:0, 2-16:1), mitochondrial membrane, no gene assigned.
- 1-acylglycerophosphocholine (16:0) + oleoyl-CoA -> phosphatidylcholine (1-16:0, 2-18:1) + CoA in the cytoplasm. lysoPC acyltransferase (1-16:0, 2-18:1), mitochondrial membrane, no gene assigned.

Subsystem: Glycerophospholipid metabolism